One subsystem of AGORA2 Photobacterium damselae Phdp Wu 1, a genome-scale metabolic model of Photobacterium damselae Phdp Wu 1, version 2.01: 13 reactions and 10 genes.
Reactions are grouped by the subsystem they have in other AGORA2 strains.

reaction | equation | compartment | EC | gene rule | PMID
Erythrose 4-phosphate dehydrogenase | D-Erythrose 4-phosphate + H2O + NAD+ <=> 4-Phospho-D-erythronate + 2 H+ + NADH | cytoplasm | 1.2.1.72 | BST98_RS04580 or BST98_RS08425 or BST98_RS02335 | -
Erythronate 4-phosphate (4per) dehydrogenase | 4-Phospho-D-erythronate + NAD+ <=> H+ + NADH + 2-Oxo-3-hydroxy-4-phosphobutanoate | cytoplasm | 1.1.1.290 | BST98_RS04300 | -
O-Phospho-4-hydroxy-L-threonine:2-oxoglutarate aminotransferase | L-glutamate + 2-Oxo-3-hydroxy-4-phosphobutanoate <=> 2-Oxoglutarate + O-Phospho-4-hydroxy-L-threonine | cytoplasm | 2.6.1.52 | BST98_RS09160 | -
4-Hydroxy-L-threonine synthase | H2O + O-Phospho-4-hydroxy-L-threonine => 4-Hydroxy-L-threonine + phosphate | cytoplasm | 4.2.3.1 | BST98_RS12235 | -
NAD-dependent threonine 4-phosphate dehydrogenase | NAD+ + O-Phospho-4-hydroxy-L-threonine <=> 2-Amino-3-oxo-4-phosphonooxybutyrate + H+ + NADH | cytoplasm | 1.1.1.262 | BST98_RS12820 | -
pyridoxine 5-phosphate synthase | 3-Amino-2-oxopropyl phosphate + 1-deoxy-D-xylulose 5-phosphate => 2 H2O + H+ + Pyridoxine 5-phosphate + phosphate | cytoplasm | 2.6.99.2 | BST98_RS02510 | -
Pyridoxine 5-Phosphate Oxidase | O2 + Pyridoxine 5-phosphate => Hydrogen peroxide + Pyridoxal 5-phosphate | cytoplasm | 1.4.3.5 | BST98_RS20200 | -
pyridoxine 5-phosphate oxidase (anaerboic | NAD+ + Pyridoxine 5-phosphate => H+ + NADH + Pyridoxal 5-phosphate | cytoplasm | 1.4.3.5 | - | -
Pyridoxine biosynthesis glutamine amidotransferase | Glyceraldehyde 3-phosphate + L-glutamine + D-ribulose 5-phosphate(2-) => L-glutamate + 3 H2O + H+ + phosphate + Pyridoxal 5-phosphate | cytoplasm | 2.4.2.- | - | -
Pyridoxamine Kinase | ATP + Pyridoxamine => ADP + H+ + Pyridoxamine 5-phosphate | cytoplasm | 2.7.1.35 | BST98_RS19325 | -
Pyridoxamine 5-Phosphate Oxidase | H2O + O2 + Pyridoxamine 5-phosphate => Hydrogen peroxide + Ammonium + Pyridoxal 5-phosphate | cytoplasm | 1.4.3.5 | BST98_RS20200 | -
Pyridoxal Kinase | ATP + Pyridoxal => ADP + H+ + Pyridoxal 5-phosphate | cytoplasm | 2.7.1.35 | BST98_RS19325 | -
Pyridoxine Kinase | ATP + Pyridoxine => ADP + H+ + Pyridoxine 5-phosphate | cytoplasm | 2.7.1.35 | BST98_RS19325 | -

Subsystem: Vitamin B6 metabolism